Sphingolipid metabolism in Saccharomyces cerevisiae S288C
Subsystem of The Consensus Genome-Scale Metabolic Model of Yeast (hongzhonglu/digital_cell_course), a genome-scale metabolic model of Saccharomyces cerevisiae S288C. It holds 6 reactions and 3 genes.

1. dihydroceramidase, EC 3.5.1.-
   ceramide-2 (C24) + H2O -> lignoceric acid + phytosphingosine  (endoplasmic reticulum)
   Genes: YDC1
   Evidence: PMID 10900202, 18296751
   Note: model.S(611,299) curated (PR #222)

2. dihydroceramidase, EC 3.5.1.-
   lignoceric acid + sphinganine <-> ceramide-1 (C24) + H2O  (endoplasmic reticulum)
   Genes: YDC1
   Evidence: PMID 10900202, 18296751
   Note: model.S(611,297) curated (PR #222)

3. dihydroceramidase, EC 3.5.1.-
   ceramide-2 (C26) + H2O -> cerotic acid + phytosphingosine  (endoplasmic reticulum)
   Genes: YDC1
   Evidence: PMID 10900202, 18296751
   Note: model.S(611,300) curated (PR #222)

4. dihydroceramidase, EC 3.5.1.-
   cerotic acid + sphinganine <-> ceramide-1 (C26) + H2O  (endoplasmic reticulum)
   Genes: YDC1
   Evidence: PMID 10900202, 18296751
   Note: model.S(611,298) curated (PR #222)

5. sphingoid base-phosphate phosphatase (phytosphingosine 1-phosphate), EC 3.1.3.-
   H2O + phytosphingosine 1-phosphate -> phosphate + phytosphingosine  (endoplasmic reticulum)
   Genes: LCB3 or YSR3
   Evidence: PMID 18296751, 9353337, 9419344

6. sphingoid base-phosphate phosphatase (sphinganine 1-phosphatase), EC 3.1.3.-
   H2O + sphinganine 1-phosphate -> phosphate + sphinganine  (endoplasmic reticulum)
   Genes: LCB3 or YSR3
   Evidence: PMID 18296751, 9353337, 9419344

Genes: YDC1, LCB3, YSR3